Thiamine metabolism in Clostridium perfringens NCTC 8239
Subsystem of AGORA2 Clostridium perfringens NCTC 8239, a genome-scale metabolic model of Clostridium perfringens NCTC 8239, version 2.01. It holds 11 reactions and 19 genes.

reaction | equation | compartment | EC | gene rule | PMID
AHMMPS: 4-amino-5-hydroxymethyl-2-methylpyrimidine synthetase | 5-amino-1-(5-phospho-D-ribosyl)imidazole + Water -> 4-Amino-5-hydroxymethyl-2-methylpyrimidine + glycolaldehyde + 0.5 O2 + hydrogenphosphate | cytosol | - | AC7_RS08765 | -
HMPK1: hydroxymethylpyrimidine kinase (ATP) | 4-Amino-5-hydroxymethyl-2-methylpyrimidine + ATP -> 4-Amino-2-methyl-5-phosphomethylpyrimidine + ADP + proton | cytosol | 2.7.1.49 | AC7_RS14265 | -
PMPK: phosphomethylpyrimidine kinase | 4-Amino-2-methyl-5-phosphomethylpyrimidine + ATP -> 2-Methyl-4-amino-5-hydroxymethylpyrimidine diphosphate + ADP | cytosol | 2.7.4.7 | AC7_RS14265 | -
TMPPP: thiamine-phosphate diphosphorylase | 2-Methyl-4-amino-5-hydroxymethylpyrimidine diphosphate + 4-Methyl-5-(2-phosphoethyl)-thiazole + proton -> Diphosphate + Thiamin monophosphate | cytosol | 2.5.1.3 | AC7_RS14275 | -
TMPK: thiamine-phosphate kinase | ATP + Thiamin monophosphate -> ADP + Thiamine diphosphate | cytosol | 2.7.4.16 | - | -
AMPMS2: 4-amino-2-methyl-5-phosphomethylpyrimidine synthetase | 5-amino-1-(5-phospho-D-ribosyl)imidazole + Water + Nicotinamide adenine dinucleotide -> 4-Amino-2-methyl-5-phosphomethylpyrimidine + 2 Formate + 3 proton + Nicotinamide adenine dinucleotide - reduced | cytosol | - | - | -
THZPSN: thiazole phosphate synthesis | ATP + L-cysteine + 1-deoxy-D-xylulose 5-phosphate + L-tyrosine -> 4-Hydroxy-benzyl alcohol + 4-Methyl-5-(2-phosphoethyl)-thiazole + L-alanine + AMP + Carbon dioxide + Water + proton + Diphosphate | cytosol | - | unknown gene and (WP_004459485.1 or WP_003472873.1 or WP_003471732.1 or AC7_RS14055 or AC7_RS07150 or AC7_RS08300 or AC7_RS13060) and AC7_RS12890 and AC7_RS12895 and unknown genes | -
TMDPK: Thiamin Pyrophosphokinase (Ec 2.7.6.2) | ATP + Thiamin -> AMP + proton + Thiamine diphosphate | cytosol | 2.7.6.2 | AC7_RS07955 | -
TMK: thiamine kinase | ATP + Thiamin -> ADP + proton + Thiamin monophosphate | cytosol | 2.7.1.89 | WP_003472987.1 | -
TMN: thiaminase | Water + Thiamin -> 4-Amino-5-hydroxymethyl-2-methylpyrimidine + 4-Methyl-5-(2-hydroxyethyl)-thiazole + proton | cytosol | 3.5.99.2 | AC7_RS09330 or (WP_003472813.1 or AC7_RS12440) | -
HETZK: hydroxyethylthiazole kinase | 4-Methyl-5-(2-hydroxyethyl)-thiazole + ATP -> 4-Methyl-5-(2-phosphoethyl)-thiazole + ADP + proton | cytosol | 2.7.1.50 | WP_003460606.1 or AC7_RS14270 | -